One subsystem of bin55.fa_assembly.RAST.mdl (vicru93/Community-scale-metabolic-modelling-in-AD), a genome-scale metabolic model of an organism or community that the file does not name: 4 reactions and 10 genes.
The model file names no subsystems; reactions are grouped by the subsystem or pathway that their identifiers have in BiGG, VMH, KEGG or MetaCyc, so a group may be only a fragment of its pathway.

reaction | equation | compartment | EC | gene rule | PMID
fumarate reductase | Fumarate + 2-Demethylmenaquinol 8 <=> Succinate + 2-Demethylmenaquinone 8 | cytosol | 1.3.99.1 | bin55.fa_assembly.RAST.CDS.1258 and bin55.fa_assembly.RAST.CDS.780 and bin55.fa_assembly.RAST.CDS.1258_mRNA and bin55.fa_assembly.RAST.CDS.780_mRNA | -
fumarate reductase | Fumarate + Menaquinol 8 <=> Succinate + Menaquinone 8 | cytosol | 1.3.99.1 | bin55.fa_assembly.RAST.CDS.1258 and bin55.fa_assembly.RAST.CDS.780 and bin55.fa_assembly.RAST.CDS.1258_mRNA and bin55.fa_assembly.RAST.CDS.780_mRNA | -
Malate dehydrogenase (menaquinone 8 as acceptor) | L-Malate + Menaquinone 8 => Oxaloacetate + Menaquinol 8 | cytosol | 1.1.99.16 | bin55.fa_assembly.RAST.CDS.541 and bin55.fa_assembly.RAST.CDS.541_mRNA | -
citrate oxaloacetate-lyase (forming acetate from the pro-S carboxymethyl group of citrate) | Citrate => Acetate + Oxaloacetate | cytosol | 4.1.3.6 | bin55.fa_assembly.RAST.CDS.1631_mRNA and bin55.fa_assembly.RAST.CDS.1631 and bin55.fa_assembly.RAST.CDS.1632_mRNA and bin55.fa_assembly.RAST.CDS.1632 | -

Subsystem: Citric Acid Cycle